Hyphomicrobium-nitrativorans (paromita98/RECONSTRUCTION-OF-GENOME-SCALE-METABOLIC-MODEL): trehalose biosynthesis I
Organism: Hyphomicrobium nitrativorans
9 reactions and 1 gene.

1. UDPglucose:D-glucose-6-phosphate 1-alpha-D-glucosyltransferase (rxn00605_c0), EC 2.4.1.15
   UDP-glucose + D-glucose-6-phosphate <-> UDP + Trehalose 6-phosphate  (cytosol)
   Genes: NC_022997_1_2988051_2989445
   MetaNetX MNXR104927

2. Trehalose-6-phosphate phosphohydrolase (rxn02004_c0), EC 3.1.3.12
   H2O + Trehalose 6-phosphate -> TRHL + Phosphate  (cytosol)
   KEGG R02778, R06228; MetaNetX MNXR104926

3. UDP-glucose:D-glucose-6-phosphate 1-alpha-D-glucosyltransferase (rxn12303_c0), EC 2.4.1.15
   UDP-glucose + beta-D-Glucose 6-phosphate <-> UDP + Trehalose 6-phosphate  (cytosol)
   Genes: NC_022997_1_2988051_2989445

4. UDPglucose:D-glucose-6-phosphate 1-alpha-D-glucosyltransferase (rxn15362_c0), EC 2.4.1.15
   UDP-glucose + 6-O-phosphonato-alpha-D-glucopyranose <-> UDP + Trehalose 6-phosphate  (cytosol)
   Genes: NC_022997_1_2988051_2989445

5. 6-O-mycolyl-trehalose-6-phosphatase (rxn26560_c0), EC 3.1.3.12
   H2O + 6-O-mycolyl-trehalose-6-phosphate-c0 -> Phosphate + alpha,alpha'-Trehalose 6-mycolate  (cytosol)

6. 6-O-cis-methoxy-mycolyl-trehalose-6-phosphatase (rxn26561_c0), EC 3.1.3.12
   H2O + 6-O-cis-methoxy-mycolyl-trehalose 6-phosphate -> Phosphate + trehalose-cis-methoxy-mono-mycolate  (cytosol)

7. 6-O-trans-methoxy-mycolyl-trehalose-6-phosphatase (rxn26562_c0), EC 3.1.3.12
   H2O + 6-O-trans-methoxy-mycolyl-trehalose 6-phosphate -> Phosphate + trehalose-trans-methoxy-mono-mycolate  (cytosol)

8. 6-O-cis-keto-mycolyl-trehalose-6-phosphatase (rxn26563_c0), EC 3.1.3.12
   H2O + 6-O-cis-keto-mycolyl-trehalose 6-phosphate -> Phosphate + trehalose-cis-keto-mono-mycolate  (cytosol)

9. 6-O-trans-keto-mycolyl-trehalose-6-phosphatase (rxn26564_c0), EC 3.1.3.12
   H2O + 6-O-trans-keto-mycolyl-trehalose 6-phosphate -> Phosphate + trehalose-trans-keto-mono-mycolate  (cytosol)